Metabolic pathways - Enterobacter hormaechei subsp. hoffmannii ECR091 (part 1 of 9)
KEGG pathway eclc01100
Organism: Enterobacter hormaechei subsp. hoffmannii ECR091 (Prokaryotes > Bacteria > Enterobacteria > Enterobacter)
Derived from the reference map by orthology, which does not show that the pathway is active here.
Class: Pathway map

## Fatty acid biosynthesis, elongation (module M00083, complete in this genome)
Step 1: Acetyl-[acyl-carrier protein] + Malonyl-[acyl-carrier protein] <=> Acetoacetyl-[acp]. Acetyl-[acyl-carrier protein] + Malonyl-[acyl-carrier protein] <=> Acetoacetyl-[acp] + CO2 + Acyl-carrier protein (R04355, EC 2.3.1.179, 2.3.1.41). Catalysed by 3-oxoacyl-[acyl-carrier-protein] synthase I: ECR091_15185, ECR091_20750; 3-oxoacyl-[acyl-carrier-protein] synthase II: ECR091_08230, ECR091_20765.
Step 2: Acetoacetyl-[acp] <=> (3R)-3-Hydroxybutanoyl-[acyl-carrier protein]. (3R)-3-Hydroxybutanoyl-[acyl-carrier protein] + NADP+ <=> Acetoacetyl-[acp] + NADPH + H+ (R04533, EC 1.1.1.100). Catalysed by 3-oxoacyl-[acyl-carrier protein] reductase: ECR091_05855, fabG (ECR091_08220), fabG (ECR091_20760).
Step 3: (3R)-3-Hydroxybutanoyl-[acyl-carrier protein] <=> But-2-enoyl-[acyl-carrier protein]. (3R)-3-Hydroxybutanoyl-[acyl-carrier protein] <=> But-2-enoyl-[acyl-carrier protein] + H2O (R04428, EC 4.2.1.59). Catalysed by 3-hydroxyacyl-[acyl-carrier protein] dehydratase / trans-2-decenoyl-[acyl-carrier protein] isomerase: ECR091_07645; 3-hydroxyacyl-[acyl-carrier-protein] dehydratase: ECR091_04085.
Step 4: But-2-enoyl-[acyl-carrier protein] <=> Butyryl-[acp]. Butyryl-[acp] + NAD+ <=> But-2-enoyl-[acyl-carrier protein] + NADH + H+ (R04429, EC 1.3.1.9). Catalysed by enoyl-[acyl-carrier protein] reductase I: ECR091_11575; enoyl-[acyl-carrier protein] reductase / trans-2-enoyl-CoA reductase (NAD+): ECR091_17565. Alternatively: Butyryl-[acp] + NADP+ <=> But-2-enoyl-[acyl-carrier protein] + NADPH + H+ (R04430, EC 1.3.1.10). Catalysed by enoyl-[acyl-carrier protein] reductase I: ECR091_11575.
Step 5: Butyryl-[acp] + Malonyl-[acyl-carrier protein] <=> 3-Oxohexanoyl-[acp]. Butyryl-[acp] + Malonyl-[acyl-carrier protein] <=> 3-Oxohexanoyl-[acp] + CO2 + Acyl-carrier protein (R04952, EC 2.3.1.179, 2.3.1.41). Catalysed by 3-oxoacyl-[acyl-carrier-protein] synthase I: ECR091_15185, ECR091_20750; 3-oxoacyl-[acyl-carrier-protein] synthase II: ECR091_08230, ECR091_20765.
Step 6: 3-Oxohexanoyl-[acp] <=> (3R)-3-Hydroxyhexanoyl-[acyl-carrier protein]. (3R)-3-Hydroxyhexanoyl-[acyl-carrier protein] + NADP+ <=> 3-Oxohexanoyl-[acp] + NADPH + H+ (R04953, EC 1.1.1.100). Catalysed by 3-oxoacyl-[acyl-carrier protein] reductase: ECR091_05855, fabG.
Step 7: (3R)-3-Hydroxyhexanoyl-[acyl-carrier protein] <=> trans-Hex-2-enoyl-[acp]. (3R)-3-Hydroxyhexanoyl-[acyl-carrier protein] <=> trans-Hex-2-enoyl-[acp] + H2O (R04954, EC 4.2.1.59). Catalysed by 3-hydroxyacyl-[acyl-carrier protein] dehydratase / trans-2-decenoyl-[acyl-carrier protein] isomerase: ECR091_07645; 3-hydroxyacyl-[acyl-carrier-protein] dehydratase: ECR091_04085.
Step 8: trans-Hex-2-enoyl-[acp] <=> Hexanoyl-[acp]. Hexanoyl-[acp] + NAD+ <=> trans-Hex-2-enoyl-[acp] + NADH + H+ (R04955, EC 1.3.1.9). Catalysed by enoyl-[acyl-carrier protein] reductase I: ECR091_11575; enoyl-[acyl-carrier protein] reductase / trans-2-enoyl-CoA reductase (NAD+): ECR091_17565. Alternatively: Hexanoyl-[acp] + NADP+ <=> trans-Hex-2-enoyl-[acp] + NADPH + H+ (R04956, EC 1.3.1.10). Catalysed by enoyl-[acyl-carrier protein] reductase I: ECR091_11575.
Step 9: Hexanoyl-[acp] + Malonyl-[acyl-carrier protein] <=> 3-Oxooctanoyl-[acp]. Hexanoyl-[acp] + Malonyl-[acyl-carrier protein] <=> 3-Oxooctanoyl-[acp] + CO2 + Acyl-carrier protein (R04957, EC 2.3.1.179, 2.3.1.41). Catalysed by 3-oxoacyl-[acyl-carrier-protein] synthase I: ECR091_15185, ECR091_20750; 3-oxoacyl-[acyl-carrier-protein] synthase II: ECR091_08230, ECR091_20765.
Step 10: 3-Oxooctanoyl-[acp] <=> (3R)-3-Hydroxyoctanoyl-[acyl-carrier protein]. (3R)-3-Hydroxyoctanoyl-[acyl-carrier protein] + NADP+ <=> 3-Oxooctanoyl-[acp] + NADPH + H+ (R04536, EC 1.1.1.100). Catalysed by 3-oxoacyl-[acyl-carrier protein] reductase: ECR091_05855, fabG.
Step 11: (3R)-3-Hydroxyoctanoyl-[acyl-carrier protein] <=> trans-Oct-2-enoyl-[acp]. (3R)-3-Hydroxyoctanoyl-[acyl-carrier protein] <=> trans-Oct-2-enoyl-[acp] + H2O (R04537, EC 4.2.1.59). Catalysed by 3-hydroxyacyl-[acyl-carrier protein] dehydratase / trans-2-decenoyl-[acyl-carrier protein] isomerase: ECR091_07645; 3-hydroxyacyl-[acyl-carrier-protein] dehydratase: ECR091_04085.
Step 12: trans-Oct-2-enoyl-[acp] <=> Octanoyl-[acp]. Octanoyl-[acp] + NAD+ <=> trans-Oct-2-enoyl-[acp] + NADH + H+ (R04958, EC 1.3.1.9). Catalysed by enoyl-[acyl-carrier protein] reductase I: ECR091_11575; enoyl-[acyl-carrier protein] reductase / trans-2-enoyl-CoA reductase (NAD+): ECR091_17565. Alternatively: Octanoyl-[acp] + NADP+ <=> trans-Oct-2-enoyl-[acp] + NADPH + H+ (R04959, EC 1.3.1.10). Catalysed by enoyl-[acyl-carrier protein] reductase I: ECR091_11575.
Step 13: Octanoyl-[acp] + Malonyl-[acyl-carrier protein] <=> 3-Oxodecanoyl-[acp]. Octanoyl-[acp] + Malonyl-[acyl-carrier protein] <=> 3-Oxodecanoyl-[acp] + CO2 + Acyl-carrier protein (R04960, EC 2.3.1.179, 2.3.1.41). Catalysed by 3-oxoacyl-[acyl-carrier-protein] synthase I: ECR091_15185, ECR091_20750; 3-oxoacyl-[acyl-carrier-protein] synthase II: ECR091_08230, ECR091_20765.
Step 14: 3-Oxodecanoyl-[acp] <=> (3R)-3-Hydroxydecanoyl-[acyl-carrier protein]. (3R)-3-Hydroxydecanoyl-[acyl-carrier protein] + NADP+ <=> 3-Oxodecanoyl-[acp] + NADPH (R04534, EC 1.1.1.100). Catalysed by 3-oxoacyl-[acyl-carrier protein] reductase: ECR091_05855, fabG.
Step 15: (3R)-3-Hydroxydecanoyl-[acyl-carrier protein] <=> trans-Dec-2-enoyl-[acp]. (3R)-3-Hydroxydecanoyl-[acyl-carrier protein] <=> trans-Dec-2-enoyl-[acp] + H2O (R04535, EC 4.2.1.59). Catalysed by 3-hydroxyacyl-[acyl-carrier protein] dehydratase / trans-2-decenoyl-[acyl-carrier protein] isomerase: ECR091_07645; 3-hydroxyacyl-[acyl-carrier-protein] dehydratase: ECR091_04085.
Step 16: trans-Dec-2-enoyl-[acp] <=> Decanoyl-[acp]. Decanoyl-[acp] + NAD+ <=> trans-Dec-2-enoyl-[acp] + NADH + H+ (R04961, EC 1.3.1.9). Catalysed by enoyl-[acyl-carrier protein] reductase I: ECR091_11575; enoyl-[acyl-carrier protein] reductase / trans-2-enoyl-CoA reductase (NAD+): ECR091_17565. Alternatively: Decanoyl-[acp] + NADP+ <=> trans-Dec-2-enoyl-[acp] + NADPH + H+ (R04962, EC 1.3.1.10). Catalysed by enoyl-[acyl-carrier protein] reductase I: ECR091_11575.
Step 17: Decanoyl-[acp] + Malonyl-[acyl-carrier protein] <=> 3-Oxododecanoyl-[acp]. Decanoyl-[acp] + Malonyl-[acyl-carrier protein] <=> 3-Oxododecanoyl-[acp] + CO2 + Acyl-carrier protein (R04963, EC 2.3.1.179, 2.3.1.41). Catalysed by 3-oxoacyl-[acyl-carrier-protein] synthase I: ECR091_15185, ECR091_20750; 3-oxoacyl-[acyl-carrier-protein] synthase II: ECR091_08230, ECR091_20765.
Step 18: 3-Oxododecanoyl-[acp] <=> (3R)-3-Hydroxydodecanoyl-[acyl-carrier protein]. (3R)-3-Hydroxydodecanoyl-[acyl-carrier protein] + NADP+ <=> 3-Oxododecanoyl-[acp] + NADPH + H+ (R04964, EC 1.1.1.100). Catalysed by 3-oxoacyl-[acyl-carrier protein] reductase: ECR091_05855, fabG.
Step 19: (3R)-3-Hydroxydodecanoyl-[acyl-carrier protein] <=> trans-Dodec-2-enoyl-[acp]. (3R)-3-Hydroxydodecanoyl-[acyl-carrier protein] <=> trans-Dodec-2-enoyl-[acp] + H2O (R04965, EC 4.2.1.59). Catalysed by 3-hydroxyacyl-[acyl-carrier protein] dehydratase / trans-2-decenoyl-[acyl-carrier protein] isomerase: ECR091_07645; 3-hydroxyacyl-[acyl-carrier-protein] dehydratase: ECR091_04085.
Step 20: trans-Dodec-2-enoyl-[acp] <=> Dodecanoyl-[acyl-carrier protein]. Dodecanoyl-[acyl-carrier protein] + NAD+ <=> trans-Dodec-2-enoyl-[acp] + NADH + H+ (R04724, EC 1.3.1.9). Catalysed by enoyl-[acyl-carrier protein] reductase I: ECR091_11575; enoyl-[acyl-carrier protein] reductase / trans-2-enoyl-CoA reductase (NAD+): ECR091_17565. Alternatively: Dodecanoyl-[acyl-carrier protein] + NADP+ <=> trans-Dodec-2-enoyl-[acp] + NADPH + H+ (R04725, EC 1.3.1.10). Catalysed by enoyl-[acyl-carrier protein] reductase I: ECR091_11575.
Step 21: Dodecanoyl-[acyl-carrier protein] + Malonyl-[acyl-carrier protein] <=> 3-Oxotetradecanoyl-[acp]. Dodecanoyl-[acyl-carrier protein] + Malonyl-[acyl-carrier protein] <=> 3-Oxotetradecanoyl-[acp] + CO2 + Acyl-carrier protein (R04726, EC 2.3.1.179, 2.3.1.41). Catalysed by 3-oxoacyl-[acyl-carrier-protein] synthase I: ECR091_15185, ECR091_20750; 3-oxoacyl-[acyl-carrier-protein] synthase II: ECR091_08230, ECR091_20765.
Step 22: 3-Oxotetradecanoyl-[acp] <=> (3R)-3-Hydroxytetradecanoyl-[acyl-carrier protein]. (3R)-3-Hydroxytetradecanoyl-[acyl-carrier protein] + NADP+ <=> 3-Oxotetradecanoyl-[acp] + NADPH + H+ (R04566, EC 1.1.1.100). Catalysed by 3-oxoacyl-[acyl-carrier protein] reductase: ECR091_05855, fabG.
Step 23: (3R)-3-Hydroxytetradecanoyl-[acyl-carrier protein] <=> trans-Tetradec-2-enoyl-[acp]. (3R)-3-Hydroxytetradecanoyl-[acyl-carrier protein] <=> trans-Tetradec-2-enoyl-[acp] + H2O (R04568, EC 4.2.1.59). Catalysed by 3-hydroxyacyl-[acyl-carrier protein] dehydratase / trans-2-decenoyl-[acyl-carrier protein] isomerase: ECR091_07645; 3-hydroxyacyl-[acyl-carrier-protein] dehydratase: ECR091_04085.
Step 24: trans-Tetradec-2-enoyl-[acp] <=> Tetradecanoyl-[acp]. Tetradecanoyl-[acp] + NAD+ <=> trans-Tetradec-2-enoyl-[acp] + NADH + H+ (R04966, EC 1.3.1.9). Catalysed by enoyl-[acyl-carrier protein] reductase I: ECR091_11575; enoyl-[acyl-carrier protein] reductase / trans-2-enoyl-CoA reductase (NAD+): ECR091_17565. Alternatively: Tetradecanoyl-[acp] + NADP+ <=> trans-Tetradec-2-enoyl-[acp] + NADPH + H+ (R04967, EC 1.3.1.10). Catalysed by enoyl-[acyl-carrier protein] reductase I: ECR091_11575.
Step 25: Tetradecanoyl-[acp] + Malonyl-[acyl-carrier protein] <=> 3-Oxohexadecanoyl-[acp]. Tetradecanoyl-[acp] + Malonyl-[acyl-carrier protein] <=> 3-Oxohexadecanoyl-[acp] + CO2 + Acyl-carrier protein (R04968, EC 2.3.1.179, 2.3.1.41). Catalysed by 3-oxoacyl-[acyl-carrier-protein] synthase I: ECR091_15185, ECR091_20750; 3-oxoacyl-[acyl-carrier-protein] synthase II: ECR091_08230, ECR091_20765.
Step 26: 3-Oxohexadecanoyl-[acp] <=> (3R)-3-Hydroxypalmitoyl-[acyl-carrier protein]. (3R)-3-Hydroxypalmitoyl-[acyl-carrier protein] + NADP+ <=> 3-Oxohexadecanoyl-[acp] + NADPH + H+ (R04543, EC 1.1.1.100). Catalysed by 3-oxoacyl-[acyl-carrier protein] reductase: ECR091_05855, fabG.
Step 27: (3R)-3-Hydroxypalmitoyl-[acyl-carrier protein] <=> trans-Hexadec-2-enoyl-[acp]. (3R)-3-Hydroxypalmitoyl-[acyl-carrier protein] <=> trans-Hexadec-2-enoyl-[acp] + H2O (R04544, EC 4.2.1.59). Catalysed by 3-hydroxyacyl-[acyl-carrier protein] dehydratase / trans-2-decenoyl-[acyl-carrier protein] isomerase: ECR091_07645; 3-hydroxyacyl-[acyl-carrier-protein] dehydratase: ECR091_04085.
Step 28: trans-Hexadec-2-enoyl-[acp] <=> Hexadecanoyl-[acp]. Hexadecanoyl-[acp] + NAD+ <=> trans-Hexadec-2-enoyl-[acp] + NADH + H+ (R04969, EC 1.3.1.9). Catalysed by enoyl-[acyl-carrier protein] reductase I: ECR091_11575; enoyl-[acyl-carrier protein] reductase / trans-2-enoyl-CoA reductase (NAD+): ECR091_17565. Alternatively: Hexadecanoyl-[acp] + NADP+ <=> trans-Hexadec-2-enoyl-[acp] + NADPH + H+ (R04970, EC 1.3.1.10). Catalysed by enoyl-[acyl-carrier protein] reductase I: ECR091_11575.

## beta-Oxidation (module M00087, complete in this genome)
Step 1: Palmitoyl-CoA <=> trans-Hexadec-2-enoyl-CoA. Palmitoyl-CoA + FAD <=> trans-Hexadec-2-enoyl-CoA + FADH2 (R01279, EC 1.3.99.-). Catalysed by acyl-CoA dehydrogenase: fadE (ECR091_04315).
Step 2: trans-Hexadec-2-enoyl-CoA <=> (S)-3-Hydroxyhexadecanoyl-CoA. (S)-3-Hydroxyhexadecanoyl-CoA <=> trans-Hexadec-2-enoyl-CoA + H2O (R04738, EC 4.2.1.17). Catalysed by enoyl-CoA hydratase: ECR091_10060; 3-hydroxyacyl-CoA dehydrogenase / enoyl-CoA hydratase / 3-hydroxybutyryl-CoA epimerase: fadJ (ECR091_15235); 3-hydroxyacyl-CoA dehydrogenase / enoyl-CoA hydratase / 3-hydroxybutyryl-CoA epimerase / enoyl-CoA isomerase: fadB (ECR091_21040).
Step 3: (S)-3-Hydroxyhexadecanoyl-CoA <=> 3-Oxopalmitoyl-CoA. (S)-3-Hydroxyhexadecanoyl-CoA + NAD+ <=> 3-Oxopalmitoyl-CoA + NADH + H+ (R04737, EC 1.1.1.35). Catalysed by 3-hydroxyacyl-CoA dehydrogenase / enoyl-CoA hydratase / 3-hydroxybutyryl-CoA epimerase: fadJ; 3-hydroxyacyl-CoA dehydrogenase / enoyl-CoA hydratase / 3-hydroxybutyryl-CoA epimerase / enoyl-CoA isomerase: fadB.
Step 4: 3-Oxopalmitoyl-CoA <=> Tetradecanoyl-CoA + Acetyl-CoA. Tetradecanoyl-CoA + Acetyl-CoA <=> CoA + 3-Oxopalmitoyl-CoA (R03991, EC 2.3.1.16). Catalysed by acetyl-CoA acyltransferase: fadI (ECR091_15240), fadA (ECR091_21045).
Step 5: Tetradecanoyl-CoA <=> trans-Tetradec-2-enoyl-CoA. Tetradecanoyl-CoA + FAD <=> trans-Tetradec-2-enoyl-CoA + FADH2 (R03990, EC 1.3.99.-). Catalysed by acyl-CoA dehydrogenase: fadE.
Step 6: trans-Tetradec-2-enoyl-CoA <=> (S)-3-Hydroxytetradecanoyl-CoA. (S)-3-Hydroxytetradecanoyl-CoA <=> trans-Tetradec-2-enoyl-CoA + H2O (R04740, EC 4.2.1.17). Catalysed by enoyl-CoA hydratase: ECR091_10060; 3-hydroxyacyl-CoA dehydrogenase / enoyl-CoA hydratase / 3-hydroxybutyryl-CoA epimerase: fadJ; 3-hydroxyacyl-CoA dehydrogenase / enoyl-CoA hydratase / 3-hydroxybutyryl-CoA epimerase / enoyl-CoA isomerase: fadB.
Step 7: (S)-3-Hydroxytetradecanoyl-CoA <=> 3-Oxotetradecanoyl-CoA. (S)-3-Hydroxytetradecanoyl-CoA + NAD+ <=> 3-Oxotetradecanoyl-CoA + NADH (R04739, EC 1.1.1.35). Catalysed by 3-hydroxyacyl-CoA dehydrogenase / enoyl-CoA hydratase / 3-hydroxybutyryl-CoA epimerase: fadJ; 3-hydroxyacyl-CoA dehydrogenase / enoyl-CoA hydratase / 3-hydroxybutyryl-CoA epimerase / enoyl-CoA isomerase: fadB.
Step 8: 3-Oxotetradecanoyl-CoA <=> Lauroyl-CoA + Acetyl-CoA. Lauroyl-CoA + Acetyl-CoA <=> CoA + 3-Oxotetradecanoyl-CoA (R03858, EC 2.3.1.16). Catalysed by acetyl-CoA acyltransferase: fadI, fadA.
Step 9: Lauroyl-CoA <=> 2-trans-Dodecenoyl-CoA. Lauroyl-CoA + FAD <=> 2-trans-Dodecenoyl-CoA + FADH2 (R03857, EC 1.3.99.-). Catalysed by acyl-CoA dehydrogenase: fadE.
Step 10: 2-trans-Dodecenoyl-CoA <=> (S)-3-Hydroxydodecanoyl-CoA. (S)-3-Hydroxydodecanoyl-CoA <=> 2-trans-Dodecenoyl-CoA + H2O (R04170, EC 4.2.1.17). Catalysed by enoyl-CoA hydratase: ECR091_10060; 3-hydroxyacyl-CoA dehydrogenase / enoyl-CoA hydratase / 3-hydroxybutyryl-CoA epimerase: fadJ; 3-hydroxyacyl-CoA dehydrogenase / enoyl-CoA hydratase / 3-hydroxybutyryl-CoA epimerase / enoyl-CoA isomerase: fadB.
Step 11: (S)-3-Hydroxydodecanoyl-CoA <=> 3-Oxododecanoyl-CoA. (S)-3-Hydroxydodecanoyl-CoA + NAD+ <=> 3-Oxododecanoyl-CoA + NADH + H+ (R04741, EC 1.1.1.35). Catalysed by 3-hydroxyacyl-CoA dehydrogenase / enoyl-CoA hydratase / 3-hydroxybutyryl-CoA epimerase: fadJ; 3-hydroxyacyl-CoA dehydrogenase / enoyl-CoA hydratase / 3-hydroxybutyryl-CoA epimerase / enoyl-CoA isomerase: fadB.
Step 12: 3-Oxododecanoyl-CoA <=> Decanoyl-CoA + Acetyl-CoA. Decanoyl-CoA + Acetyl-CoA <=> CoA + 3-Oxododecanoyl-CoA (R04742, EC 2.3.1.16). Catalysed by acetyl-CoA acyltransferase: fadI, fadA.
Step 13: Decanoyl-CoA <=> trans-Dec-2-enoyl-CoA. Decanoyl-CoA + FAD <=> trans-Dec-2-enoyl-CoA + FADH2 (R04754, EC 1.3.99.-). Catalysed by acyl-CoA dehydrogenase: fadE.
Step 14: trans-Dec-2-enoyl-CoA <=> (S)-Hydroxydecanoyl-CoA. (S)-Hydroxydecanoyl-CoA <=> trans-Dec-2-enoyl-CoA + H2O (R04744, EC 4.2.1.17). Catalysed by enoyl-CoA hydratase: ECR091_10060; 3-hydroxyacyl-CoA dehydrogenase / enoyl-CoA hydratase / 3-hydroxybutyryl-CoA epimerase: fadJ; 3-hydroxyacyl-CoA dehydrogenase / enoyl-CoA hydratase / 3-hydroxybutyryl-CoA epimerase / enoyl-CoA isomerase: fadB.
Step 15: (S)-Hydroxydecanoyl-CoA <=> 3-Oxodecanoyl-CoA. Reaction R04743. No gene is listed for this step.
Step 16: 3-Oxodecanoyl-CoA <=> Octanoyl-CoA + Acetyl-CoA. Octanoyl-CoA + Acetyl-CoA <=> CoA + 3-Oxodecanoyl-CoA (R03778, EC 2.3.1.16). Catalysed by acetyl-CoA acyltransferase: fadI, fadA.
Step 17: Octanoyl-CoA <=> trans-Oct-2-enoyl-CoA. Octanoyl-CoA + FAD <=> trans-Oct-2-enoyl-CoA + FADH2 (R03777, EC 1.3.99.-). Catalysed by acyl-CoA dehydrogenase: fadE.
Step 18: trans-Oct-2-enoyl-CoA <=> (S)-3-Hydroxyoctanoyl-CoA. (S)-3-Hydroxyoctanoyl-CoA <=> trans-Oct-2-enoyl-CoA + H2O (R04746, EC 4.2.1.17). Catalysed by enoyl-CoA hydratase: ECR091_10060; 3-hydroxyacyl-CoA dehydrogenase / enoyl-CoA hydratase / 3-hydroxybutyryl-CoA epimerase: fadJ; 3-hydroxyacyl-CoA dehydrogenase / enoyl-CoA hydratase / 3-hydroxybutyryl-CoA epimerase / enoyl-CoA isomerase: fadB.
Step 19: (S)-3-Hydroxyoctanoyl-CoA <=> 3-Oxooctanoyl-CoA. (S)-3-Hydroxyoctanoyl-CoA + NAD+ <=> 3-Oxooctanoyl-CoA + NADH + H+ (R04745, EC 1.1.1.35). Catalysed by 3-hydroxyacyl-CoA dehydrogenase / enoyl-CoA hydratase / 3-hydroxybutyryl-CoA epimerase: fadJ; 3-hydroxyacyl-CoA dehydrogenase / enoyl-CoA hydratase / 3-hydroxybutyryl-CoA epimerase / enoyl-CoA isomerase: fadB.
Step 20: 3-Oxooctanoyl-CoA <=> Hexanoyl-CoA + Acetyl-CoA. Hexanoyl-CoA + Acetyl-CoA <=> CoA + 3-Oxooctanoyl-CoA (R04747, EC 2.3.1.16). Catalysed by acetyl-CoA acyltransferase: fadI, fadA.
Step 21: Hexanoyl-CoA <=> trans-Hex-2-enoyl-CoA. Hexanoyl-CoA + FAD <=> trans-Hex-2-enoyl-CoA + FADH2 (R04751, EC 1.3.99.-). Catalysed by acyl-CoA dehydrogenase: fadE.
Step 22: trans-Hex-2-enoyl-CoA <=> (S)-Hydroxyhexanoyl-CoA. (S)-Hydroxyhexanoyl-CoA <=> trans-Hex-2-enoyl-CoA + H2O (R04749, EC 4.2.1.17). Catalysed by enoyl-CoA hydratase: ECR091_10060; 3-hydroxyacyl-CoA dehydrogenase / enoyl-CoA hydratase / 3-hydroxybutyryl-CoA epimerase: fadJ; 3-hydroxyacyl-CoA dehydrogenase / enoyl-CoA hydratase / 3-hydroxybutyryl-CoA epimerase / enoyl-CoA isomerase: fadB.
Step 23: (S)-Hydroxyhexanoyl-CoA <=> 3-Oxohexanoyl-CoA. (S)-Hydroxyhexanoyl-CoA + NAD+ <=> 3-Oxohexanoyl-CoA + NADH + H+ (R04748, EC 1.1.1.35). Catalysed by 3-hydroxyacyl-CoA dehydrogenase / enoyl-CoA hydratase / 3-hydroxybutyryl-CoA epimerase: fadJ; 3-hydroxyacyl-CoA dehydrogenase / enoyl-CoA hydratase / 3-hydroxybutyryl-CoA epimerase / enoyl-CoA isomerase: fadB.
Step 24: 3-Oxohexanoyl-CoA <=> Butanoyl-CoA + Acetyl-CoA. Acetyl-CoA + Butanoyl-CoA <=> CoA + 3-Oxohexanoyl-CoA (R01177, EC 2.3.1.16, 2.3.1.9). Catalysed by acetyl-CoA C-acetyltransferase: ECR091_17405; acetyl-CoA acyltransferase: fadI, fadA.
Step 25: Butanoyl-CoA <=> Crotonoyl-CoA. Butanoyl-CoA + FAD <=> FADH2 + Crotonoyl-CoA (R01175, EC 1.3.99.-). Catalysed by acyl-CoA dehydrogenase: fadE.
Step 26: Crotonoyl-CoA <=> (S)-3-Hydroxybutanoyl-CoA. (S)-3-Hydroxybutanoyl-CoA <=> Crotonoyl-CoA + H2O (R03026, EC 4.2.1.17). Catalysed by enoyl-CoA hydratase: ECR091_10060; 3-hydroxyacyl-CoA dehydrogenase / enoyl-CoA hydratase / 3-hydroxybutyryl-CoA epimerase: fadJ; 3-hydroxyacyl-CoA dehydrogenase / enoyl-CoA hydratase / 3-hydroxybutyryl-CoA epimerase / enoyl-CoA isomerase: fadB.
Step 27: (S)-3-Hydroxybutanoyl-CoA <=> Acetoacetyl-CoA. (S)-3-Hydroxybutanoyl-CoA + NAD+ <=> Acetoacetyl-CoA + NADH + H+ (R01975, EC 1.1.1.35). Catalysed by 3-hydroxyacyl-CoA dehydrogenase / enoyl-CoA hydratase / 3-hydroxybutyryl-CoA epimerase: fadJ; 3-hydroxyacyl-CoA dehydrogenase / enoyl-CoA hydratase / 3-hydroxybutyryl-CoA epimerase / enoyl-CoA isomerase: fadB.
Step 28: Acetoacetyl-CoA <=> Acetyl-CoA. 2 Acetyl-CoA <=> CoA + Acetoacetyl-CoA (R00238, EC 2.3.1.16, 2.3.1.9). Catalysed by acetyl-CoA C-acetyltransferase: ECR091_17405; acetyl-CoA acyltransferase: fadI, fadA.

## Citrate cycle (TCA cycle, Krebs cycle) (module M00009, complete in this genome)
Step 1: Acetyl-CoA + Oxaloacetate <=> Citrate. Citrate + CoA <=> Acetyl-CoA + H2O + Oxaloacetate (R00351, EC 2.3.3.1). Catalysed by citrate synthase: gltA (ECR091_06355).
Step 2: Citrate <=> Isocitrate. Citrate <=> cis-Aconitate + H2O (R01325, EC 4.2.1.3). Catalysed by aconitate hydratase: ECR091_11645; aconitate hydratase 2 / 2-methylisocitrate dehydratase: ECR091_03790. Then: Isocitrate <=> cis-Aconitate + H2O (R01900, EC 4.2.1.3). Catalysed by aconitate hydratase: ECR091_11645; aconitate hydratase 2 / 2-methylisocitrate dehydratase: ECR091_03790. Alternatively: Citrate <=> Isocitrate (R01324, EC 4.2.1.3). Catalysed by aconitate hydratase: ECR091_11645; aconitate hydratase 2 / 2-methylisocitrate dehydratase: ECR091_03790.
Step 3: Isocitrate <=> 2-Oxoglutarate. Isocitrate + NADP+ <=> Oxalosuccinate + NADPH + H+ (R01899, EC 1.1.1.42). Catalysed by isocitrate dehydrogenase: ECR091_08440. Then: Oxalosuccinate <=> 2-Oxoglutarate + CO2 (R00268, EC 1.1.1.42). Catalysed by isocitrate dehydrogenase: ECR091_08440. Alternatively: Isocitrate + NADP+ <=> 2-Oxoglutarate + CO2 + NADPH + H+ (R00267, EC 1.1.1.42). Catalysed by isocitrate dehydrogenase: ECR091_08440.
Step 4: 2-Oxoglutarate + Enzyme N6-(lipoyl)lysine => [Dihydrolipoyllysine-residue succinyltransferase] S-succinyldihydrolipoyllysine. 2-Oxoglutarate + Thiamin diphosphate <=> 3-Carboxy-1-hydroxypropyl-ThPP + CO2 (R00621, EC 1.2.4.2). Catalysed by 2-oxoglutarate dehydrogenase E1 component: ECR091_06380. Then: 3-Carboxy-1-hydroxypropyl-ThPP + Enzyme N6-(lipoyl)lysine <=> [Dihydrolipoyllysine-residue succinyltransferase] S-succinyldihydrolipoyllysine + Thiamin diphosphate (R03316, EC 1.2.4.2). Catalysed by 2-oxoglutarate dehydrogenase E1 component: ECR091_06380. Alternatively: 2-Oxoglutarate + Enzyme N6-(lipoyl)lysine <=> [Dihydrolipoyllysine-residue succinyltransferase] S-succinyldihydrolipoyllysine + CO2 (R01700, EC 1.2.4.2). Catalysed by 2-oxoglutarate dehydrogenase E1 component: ECR091_06380.
Step 5: [Dihydrolipoyllysine-residue succinyltransferase] S-succinyldihydrolipoyllysine => Succinyl-CoA + Enzyme N6-(dihydrolipoyl)lysine. Succinyl-CoA + Enzyme N6-(dihydrolipoyl)lysine <=> CoA + [Dihydrolipoyllysine-residue succinyltransferase] S-succinyldihydrolipoyllysine (R02570, EC 2.3.1.61). Catalysed by 2-oxoglutarate dehydrogenase E2 component (dihydrolipoamide succinyltransferase): ECR091_06385.
Step 6: Enzyme N6-(dihydrolipoyl)lysine <=> Enzyme N6-(lipoyl)lysine. Enzyme N6-(dihydrolipoyl)lysine + NAD+ <=> Enzyme N6-(lipoyl)lysine + NADH + H+ (R07618, EC 1.8.1.4). Catalysed by dihydrolipoyl dehydrogenase: ECR091_03775.
Step 7: Succinyl-CoA <=> Succinate. ATP + Succinate + CoA <=> ADP + Orthophosphate + Succinyl-CoA (R00405, EC 6.2.1.5). Catalysed by succinyl-CoA synthetase alpha subunit: ECR091_06395; succinyl-CoA synthetase beta subunit: sucC (ECR091_06390).
Step 8: Succinate <=> Fumarate. Quinone + Succinate <=> Hydroquinone + Fumarate (R02164, EC 1.3.5.1). Catalysed by succinate dehydrogenase flavoprotein subunit: sdhA (ECR091_06370); succinate dehydrogenase iron-sulfur subunit: sdhB (ECR091_06375); succinate dehydrogenase cytochrome b subunit: sdhC (ECR091_06360); succinate dehydrogenase membrane anchor subunit: sdhD (ECR091_06365); succinate dehydrogenase flavoprotein subunit: ECR091_02175; succinate dehydrogenase iron-sulfur subunit: ECR091_02170; succinate dehydrogenase subunit C: ECR091_02165; succinate dehydrogenase subunit D: ECR091_02160.
Step 9: Fumarate <=> (S)-Malate. (S)-Malate <=> Fumarate + H2O (R01082, EC 4.2.1.2). Catalysed by fumarate hydratase D: ECR091_09120; fumarate hydratase, class I: ECR091_09525, ECR091_13690; fumarate hydratase, class II: fumC (ECR091_09530); fumarate hydratase E: ECR091_17845.
Step 10: (S)-Malate <=> Oxaloacetate. (S)-Malate + NAD+ <=> Oxaloacetate + NADH + H+ (R00342, EC 1.1.1.37). Catalysed by malate dehydrogenase: ECR091_19630. Alternatively: (S)-Malate + Quinone <=> Oxaloacetate + Hydroquinone (R00361, EC 1.1.5.4). Catalysed by malate dehydrogenase (quinone): ECR091_14735.

## Tetrahydrofolate biosynthesis, GTP => THF (module M00126, complete in this genome)
Step 1: GTP <=> Formamidopyrimidine nucleoside triphosphate. GTP + H2O <=> Formamidopyrimidine nucleoside triphosphate (R00428, EC 3.5.4.16). Catalysed by GTP cyclohydrolase IA: folE (ECR091_14560).
Step 2: Formamidopyrimidine nucleoside triphosphate <=> 2,5-Diaminopyrimidine nucleoside triphosphate. Formamidopyrimidine nucleoside triphosphate + H2O <=> 2,5-Diaminopyrimidine nucleoside triphosphate + Formate (R05046, EC 3.5.4.16). Catalysed by GTP cyclohydrolase IA: folE.
Step 3: 2,5-Diaminopyrimidine nucleoside triphosphate <=> 2,5-Diamino-6-(5'-triphosphoryl-3',4'-trihydroxy-2'-oxopentyl)-amino-4-oxopyrimidine (R05048, EC 3.5.4.16). Catalysed by GTP cyclohydrolase IA: folE.
Step 4: 2,5-Diamino-6-(5'-triphosphoryl-3',4'-trihydroxy-2'-oxopentyl)-amino-4-oxopyrimidine <=> 7,8-Dihydroneopterin 3'-triphosphate. 7,8-Dihydroneopterin 3'-triphosphate + H2O <=> 2,5-Diamino-6-(5'-triphosphoryl-3',4'-trihydroxy-2'-oxopentyl)-amino-4-oxopyrimidine (R04639, EC 3.5.4.16). Catalysed by GTP cyclohydrolase IA: folE.
Step 5: 7,8-Dihydroneopterin 3'-triphosphate <=> Dihydroneopterin phosphate. 7,8-Dihydroneopterin 3'-triphosphate + H2O <=> Dihydroneopterin phosphate + Diphosphate (R04638, EC 3.6.1.67). Catalysed by dihydroneopterin triphosphate diphosphatase: nudB (ECR091_12960).
Step 6: Dihydroneopterin phosphate <=> 7,8-Dihydroneopterin. Reaction R04621. No gene is listed for this step.
Step 7: 7,8-Dihydroneopterin <=> 6-(Hydroxymethyl)-7,8-dihydropterin. 7,8-Dihydroneopterin <=> Glycolaldehyde + 6-(Hydroxymethyl)-7,8-dihydropterin (R03504, EC 4.1.2.25). Catalysed by 7,8-dihydroneopterin aldolase/epimerase/oxygenase: folB (ECR091_18670).
Step 8: 6-(Hydroxymethyl)-7,8-dihydropterin <=> 6-Hydroxymethyl-7,8-dihydropterin diphosphate. ATP + 6-(Hydroxymethyl)-7,8-dihydropterin <=> AMP + 6-Hydroxymethyl-7,8-dihydropterin diphosphate (R03503, EC 2.7.6.3). Catalysed by 2-amino-4-hydroxy-6-hydroxymethyldihydropteridine diphosphokinase: ECR091_03905.
Step 9: From the product of step 7: 6-(Hydroxymethyl)-7,8-dihydropterin <=> Dihydropteroate. 6-(Hydroxymethyl)-7,8-dihydropterin + 4-Aminobenzoate <=> Dihydropteroate + H2O (R03066, EC 2.5.1.15). Catalysed by dihydropteroate synthase: folP (ECR091_19310).
Step 10: From the product of step 8: 6-Hydroxymethyl-7,8-dihydropterin diphosphate <=> Dihydropteroate. 6-Hydroxymethyl-7,8-dihydropterin diphosphate + 4-Aminobenzoate <=> Diphosphate + Dihydropteroate (R03067, EC 2.5.1.15). Catalysed by dihydropteroate synthase: folP.
Step 11: Dihydropteroate <=> Dihydrofolate. ATP + Dihydropteroate + L-Glutamate <=> ADP + Orthophosphate + Dihydrofolate (R02237, EC 6.3.2.12, 6.3.2.17). Catalysed by dihydrofolate synthase / folylpolyglutamate synthase: ECR091_15145.
Step 12: Dihydrofolate <=> Tetrahydrofolate. Tetrahydrofolate + NAD+ <=> Dihydrofolate + NADH + H+ (R00936, EC 1.5.1.3). Catalysed by dihydrofolate reductase: folA (ECR091_03445); dihydromonapterin reductase / dihydrofolate reductase: ECR091_09560; dihydrofolate reductase (trimethoprim resistance protein): ECR091_23360. Alternatively: Tetrahydrofolate + NADP+ <=> Dihydrofolate + NADPH + H+ (R00939, EC 1.5.1.3). Catalysed by dihydrofolate reductase: folA; dihydromonapterin reductase / dihydrofolate reductase: ECR091_09560; dihydrofolate reductase (trimethoprim resistance protein): ECR091_23360.

## De novo purine biosynthesis, PRPP + glutamine => IMP (module M00048, complete in this genome)
Step 1: 5-Phospho-alpha-D-ribose 1-diphosphate + L-Glutamine <=> 5-Phosphoribosylamine. 5-Phosphoribosylamine + Diphosphate + L-Glutamate <=> L-Glutamine + 5-Phospho-alpha-D-ribose 1-diphosphate + H2O (R01072, EC 2.4.2.14). Catalysed by amidophosphoribosyltransferase: ECR091_15130.
Step 2: 5-Phosphoribosylamine <=> 5'-Phosphoribosylglycinamide. ATP + 5-Phosphoribosylamine + Glycine <=> ADP + Orthophosphate + 5'-Phosphoribosylglycinamide (R04144, EC 6.3.4.13). Catalysed by phosphoribosylamine---glycine ligase: ECR091_01505.
Step 3: 5'-Phosphoribosylglycinamide <=> 5'-Phosphoribosyl-N-formylglycinamide. 10-Formyltetrahydrofolate + 5'-Phosphoribosylglycinamide <=> Tetrahydrofolate + 5'-Phosphoribosyl-N-formylglycinamide (R04325, EC 2.1.2.2). Catalysed by phosphoribosylglycinamide formyltransferase 1: purN (ECR091_15655). Alternatively: Formate + ATP + 5'-Phosphoribosylglycinamide <=> ADP + Orthophosphate + 5'-Phosphoribosyl-N-formylglycinamide (R06974, EC 6.3.1.21). Catalysed by phosphoribosylglycinamide formyltransferase 2: ECR091_12860.
Step 4: 5'-Phosphoribosyl-N-formylglycinamide <=> 2-(Formamido)-N1-(5'-phosphoribosyl)acetamidine. ATP + 5'-Phosphoribosyl-N-formylglycinamide + L-Glutamine + H2O <=> ADP + Orthophosphate + 2-(Formamido)-N1-(5'-phosphoribosyl)acetamidine + L-Glutamate (R04463, EC 6.3.5.3). Catalysed by phosphoribosylformylglycinamidine synthase: ECR091_15970.
Step 5: 2-(Formamido)-N1-(5'-phosphoribosyl)acetamidine <=> Aminoimidazole ribotide. ATP + 2-(Formamido)-N1-(5'-phosphoribosyl)acetamidine <=> ADP + Orthophosphate + Aminoimidazole ribotide (R04208, EC 6.3.3.1). Catalysed by phosphoribosylformylglycinamidine cyclo-ligase: ECR091_15650.
Step 6: Aminoimidazole ribotide <=> 5-Carboxyamino-1-(5-phospho-D-ribosyl)imidazole. ATP + Aminoimidazole ribotide + HCO3- <=> ADP + Orthophosphate + 5-Carboxyamino-1-(5-phospho-D-ribosyl)imidazole (R07404, EC 6.3.4.18). Catalysed by 5-(carboxyamino)imidazole ribonucleotide synthase: ECR091_05340.
Step 7: 5-Carboxyamino-1-(5-phospho-D-ribosyl)imidazole <=> 1-(5-Phospho-D-ribosyl)-5-amino-4-imidazolecarboxylate (R07405, EC 5.4.99.18). Catalysed by 5-(carboxyamino)imidazole ribonucleotide mutase: purE (ECR091_05345).
Step 8: 1-(5-Phospho-D-ribosyl)-5-amino-4-imidazolecarboxylate <=> 1-(5'-Phosphoribosyl)-5-amino-4-(N-succinocarboxamide)-imidazole. ATP + 1-(5-Phospho-D-ribosyl)-5-amino-4-imidazolecarboxylate + L-Aspartate <=> ADP + Orthophosphate + 1-(5'-Phosphoribosyl)-5-amino-4-(N-succinocarboxamide)-imidazole (R04591, EC 6.3.2.6). Catalysed by phosphoribosylaminoimidazole-succinocarboxamide synthase: ECR091_15565.
Step 9: 1-(5'-Phosphoribosyl)-5-amino-4-(N-succinocarboxamide)-imidazole <=> 1-(5'-Phosphoribosyl)-5-amino-4-imidazolecarboxamide. 1-(5'-Phosphoribosyl)-5-amino-4-(N-succinocarboxamide)-imidazole <=> Fumarate + 1-(5'-Phosphoribosyl)-5-amino-4-imidazolecarboxamide (R04559, EC 4.3.2.2). Catalysed by adenylosuccinate lyase: ECR091_08415.
Step 10: 1-(5'-Phosphoribosyl)-5-amino-4-imidazolecarboxamide <=> 1-(5'-Phosphoribosyl)-5-formamido-4-imidazolecarboxamide. 10-Formyltetrahydrofolate + 1-(5'-Phosphoribosyl)-5-amino-4-imidazolecarboxamide <=> Tetrahydrofolate + 1-(5'-Phosphoribosyl)-5-formamido-4-imidazolecarboxamide (R04560, EC 2.1.2.3). Catalysed by phosphoribosylaminoimidazolecarboxamide formyltransferase / IMP cyclohydrolase: purH (ECR091_01510).
Step 11: 1-(5'-Phosphoribosyl)-5-formamido-4-imidazolecarboxamide <=> IMP. IMP + H2O <=> 1-(5'-Phosphoribosyl)-5-formamido-4-imidazolecarboxamide (R01127, EC 3.5.4.10). Catalysed by phosphoribosylaminoimidazolecarboxamide formyltransferase / IMP cyclohydrolase: purH.
